GCA_003086385 (mjrimon/Sulfolobus-panGEM): ethylmalonyl-CoA pathway
Organism: an organism or community that the file does not name
4 reactions and 2 genes.
The model file names no subsystems; reactions are grouped by the subsystem or pathway that their identifiers have in BiGG, VMH, KEGG or MetaCyc, so a group may be only a fragment of its pathway.

1. (S)-3-Hydroxybutanoyl-CoA hydro-lyase (rxn02167_c0), EC 4.2.1.55
   (S)-3-Hydroxybutyryl-CoA <=> H2O + Crotonyl-CoA  (cytosol)
   Genes: gp_WP_011278446_1

2. (3R)-3-Hydroxybutanoyl-CoA hydro-lyase (rxn02168_c0), EC 4.2.1.55
   (R)-3-Hydroxybutanoyl-CoA <=> H2O + Crotonyl-CoA  (cytosol)
   Genes: gp_WP_011278446_1

3. rxn03874 (rxn03874_c0), EC 4.2.1.55
   H+ + H2O + Crotonyl-CoA <=> 3-Hydroxybutanoyl-CoA  (cytosol)
   Genes: gp_WP_011278446_1

4. (S)-3-Hydroxybutanoyl-CoA:NADP+ oxidoreductase (rxn03861_c0), EC 1.1.1.157
   2 H+ + NADPH + Acetoacetyl-CoA => NADP + 3-Hydroxybutanoyl-CoA  (cytosol)
   Genes: gp_WP_011278437_1